One subsystem of Lreu_ca_gp (Lactobacillus_reuteri_MM41A_GEM), a genome-scale metabolic model of Limosilactobacillus reuteri: 5 reactions and 1 gene.
The model file names no subsystems; reactions are grouped by the subsystem or pathway that their identifiers have in BiGG, VMH, KEGG or MetaCyc, so a group may be only a fragment of its pathway.

1. 4 Hydroxyphenylpyruvateoxygen oxidoreductase, EC 1.13.11.27
   3-(4-Hydroxyphenyl)pyruvate + O2 → CO2 + Homogentisate  (cytosol)

2. Homogentisateoxygen 1 2 oxidoreductase  decyclizing, EC 1.13.11.5
   O2 + Homogentisate → H+ + 4 Maleylacetoacetate  (cytosol)

3. Maleylacetoacetate isomerase, EC 5.2.1.2
   4 Maleylacetoacetate → 4 Fumarylacetoacetate  (cytosol)

4. Fumarylacetoacetase, EC 3.7.1.2
   H2O + 4 Fumarylacetoacetate → Acetoacetate + Fumarate + H+  (cytosol)

5. 2-oxo-hept-3-ene-1,7-dioate hydratase, EC 4.2.1.-
   H2O + 2-Oxohept-3-ene-1,7-dioate → 2,4-Dihydroxyhept-2-enedioate  (cytosol)
   Genes: G_MBLCLPDI_00170

Subsystem: Tyrosine metabolism